Cardiolipin Biosynthesis CL(20:4(5Z,8Z,11Z,14Z)/18:1(9Z)/18:1(9Z)/18:1(9Z)) (SMP0240936)

Organism: Homo sapiens
Category: Metabolite Pathway / Metabolic

Summary
Cardiolipin (CL) is an important component of the inner mitochondrial membrane where it constitutes about 20% of the total lipid composition. It is essential for the optimal function of numerous enzymes that are involved in mitochondrial energy metabolism (Wikipedia). Cardiolipin biosynthesis occurs mainly in the mitochondria, but there also exists an alternative synthesis route for CDP-diacylglycerol that takes place in the endoplasmic reticulum. This second route may supplement this pathway. All membrane-localized enzymes are coloured dark green in the image. First, dihydroxyacetone phosphate (or glycerone phosphate) from glycolysis is used by the cytosolic enzyme glycerol-3-phosphate dehydrogenase [NAD(+)] to synthesize sn-glycerol 3-phosphate. Second, the mitochondrial outer membrane enzyme glycerol-3-phosphate acyltransferase esterifies an acyl-group to the sn-1 position of sn-glycerol 3-phosphate to form 1-acyl-sn-glycerol 3-phosphate (lysophosphatidic acid or LPA). Third, the enzyme 1-acyl-sn-glycerol-3-phosphate acyltransferase converts LPA into phosphatidic acid (PA or 1,2-diacyl-sn-glycerol 3-phosphate) by esterifying an acyl-group to the sn-2 position of the glycerol backbone. PA is then transferred to the inner mitochondrial membrane to continue cardiolipin synthesis. Fourth, magnesium-dependent phosphatidate cytidylyltransferase catalyzes the conversion of PA into CDP-diacylglycerol. Fifth, CDP-diacylglycerol--glycerol-3-phosphate 3-phosphatidyltransferase synthesizes phosphatidylglycerophosphate (PGP). Sixth, phosphatidylglycerophosphatase and protein-tyrosine phosphatase dephosphorylates PGP to form phosphatidylglycerol (PG). Last, cardiolipin synthase catalyzes the synthesis of cardiolipin by transferring a phosphatidyl group from a second CDP-diacylglycerol to PG. It requires a divalent metal cation cofactor.

Proteins
Glycerol-3-phosphate dehydrogenase [NAD(+)], cytoplasmic (GPD1, P21695); 1-Acyl-sn-glycerol-3-phosphate acyltransferase epsilon (AGPAT5, Q9NUQ2); Phosphatidate cytidylyltransferase 2 (CDS2, O95674); CDP-diacylglycerol--glycerol-3-phosphate 3-phosphatidyltransferase, mitochondrial (PGS1, Q32NB8); Phosphatidylglycerophosphatase and protein-tyrosine phosphatase 1 (PTPMT1, Q8WUK0); Cardiolipin synthase (CRLS1, Q9UJA2); Glycerol-3-phosphate acyltransferase

Genes in the diagram
GPAM

Metabolites
Arachidonyl-CoA; CDP-DG(18:1(9Z)/18:1(9Z)); CDP-DG(20:4(5Z,8Z,11Z,14Z)/18:1(9Z)); Coenzyme A; Cytidine monophosphate; Cytidine triphosphate; Dihydroxyacetone phosphate; Glycerol 3-phosphate; Hydrogen Ion; LysoPA(20:4(5Z,8Z,11Z,14Z)/0:0); NAD; NADH; Oleoyl-CoA; PA(20:4(5Z,8Z,11Z,14Z)/18:1(9Z)); PG(16:0/16:0); PGP(20:4(5Z,8Z,11Z,14Z)/18:1(9Z)); Phosphate; Pyrophosphate; Water

Reactions among these elements
1. Dihydroxyacetone phosphate + NADH => Glycerol 3-phosphate + NAD; catalyst: Glycerol-3-phosphate dehydrogenase [NAD(+)], cytoplasmic (GPD1)
2. Arachidonyl-CoA + Glycerol 3-phosphate => Coenzyme A + LysoPA(20:4(5Z,8Z,11Z,14Z)/0:0); catalyst: Glycerol-3-phosphate acyltransferase (GPAM)
3. LysoPA(20:4(5Z,8Z,11Z,14Z)/0:0) + Oleoyl-CoA => PA(20:4(5Z,8Z,11Z,14Z)/18:1(9Z)) + Coenzyme A; catalyst: 1-Acyl-sn-glycerol-3-phosphate acyltransferase epsilon (AGPAT5)
4. Cytidine triphosphate + PA(20:4(5Z,8Z,11Z,14Z)/18:1(9Z)) => Pyrophosphate + CDP-DG(20:4(5Z,8Z,11Z,14Z)/18:1(9Z)); catalyst: Phosphatidate cytidylyltransferase 2 (CDS2)
5. CDP-DG(20:4(5Z,8Z,11Z,14Z)/18:1(9Z)) + Glycerol 3-phosphate => PGP(20:4(5Z,8Z,11Z,14Z)/18:1(9Z)) + Cytidine monophosphate; catalyst: CDP-diacylglycerol--glycerol-3-phosphate 3-phosphatidyltransferase, mitochondrial (PGS1)

References
PMID 16678169, PMID 21173190, PMID 22409430, PMID 18238778, PMID 16460752, PMID 24549054, PMID 7772607, PMID 14702039, PMID 17974005